acrylate degradation in an organism or community that the file does not name
Subsystem of GCA_040096145.1 (dienerlab/2026_strain_course), a genome-scale metabolic model of an organism or community that the file does not name. It holds 9 reactions and 7 genes.

- 3-Hydroxypropanoyl-CoA <-> H2O + Acrylyl-CoA in the cytosol. 3-Hydroxypropionyl-CoA hydro-lyase (EC 4.2.1.17), encoded by JBBMFH010000001_1_377 or JBBMFH010000024_1_5 or JBBMFH010000047_1_10 or JBBMFH010000047_1_11.
- H2O + 3-Hydroxypropanoyl-CoA -> 2 H+ + CoA + Hydracrylic acid in the cytosol. rxn02261 (EC 3.1.2.4), encoded by JBBMFH010000047_1_10.
- NAD + Hydracrylic acid <-> H+ + NADH + 3-Oxopropanoate in the cytosol. 3-hydroxypropanoate:NAD+ oxidoreductase (EC 1.1.1.59), encoded by JBBMFH010000042_1_11.
- NAD + CoA + 3-Oxopropanoate -> CO2 + NADH + Acetyl-CoA in the cytosol. 3-Oxopropanoate:NAD+ oxidoreductase (decarboxylating, CoA-acetylating) (EC 1.2.1.18), encoded by JBBMFH010000017_1_39 or JBBMFH010000035_1_39.
- NADP + CoA + 3-Oxopropanoate -> CO2 + NADPH + Acetyl-CoA in the cytosol. 3-Oxopropanoate:NADP+ oxidoreductase (decarboxylating, CoA-acetylating) (EC 1.2.1.18), encoded by JBBMFH010000017_1_39 or JBBMFH010000035_1_39.
- NADP + CoA + 3-Oxopropanoate <-> H+ + NADPH + Malonyl-CoA in the cytosol. 3-oxopropanoate:NADP+ oxidoreductase (CoA-malonylating) (EC 1.2.1.18), encoded by JBBMFH010000017_1_39 or JBBMFH010000035_1_39.
- H2O + 3-Hydroxyisobutyryl-CoA -> 2 H+ + CoA + 3-Hydroxyisobutyrate in the cytosol. 3-Hydroxy-2-methylpropanoyl-CoA hydrolase (EC 3.1.2.4), encoded by JBBMFH010000047_1_10.
- H2O + (S)-3-Hydroxyisobutyryl-CoA -> H+ + CoA + 3-Hydroxyisobutyrate in the cytosol. (S)-3-Hydroxyisobutyryl-CoA hydrolase (EC 3.1.2.4), encoded by JBBMFH010000047_1_10.
- H2O + 3-Hydroxyisobutyryl-CoA -> 2 H+ + CoA + (2R)-3-hydroxy-2-methylpropanoate in the cytosol. 3-Hydroxy-2-methylpropanoyl-CoA hydrolase (EC 3.1.2.4), encoded by JBBMFH010000047_1_10.